AGORA2 Streptococcus mutans NV1996: Phenylalanine metabolism
Organism: Streptococcus mutans NV1996
14 reactions and 19 genes.

reaction | equation | compartment | EC | gene rule | PMID
DDPA: 3-deoxy-D-arabino-heptulosonate 7-phosphate synthetase | D-Erythrose 4-phosphate + H2O + Phosphoenolpyruvate -> 2-Dehydro-3-deoxy-D-arabino-heptonate 7-phosphate + phosphate | cytosol | 4.1.2.15 | - | -
DHQS: 3-dehydroquinate synthase | 2-Dehydro-3-deoxy-D-arabino-heptonate 7-phosphate -> 3-Dehydroquinate + phosphate | cytosol | 4.2.3.4 | WP_002274487.1 or SMU77_RS05335 | -
DHQTi: 3-dehydroquinate dehydratase, irreversible | 3-Dehydroquinate -> 3-Dehydroshikimate + H2O | cytosol | 4.2.1.10 | SMU77_RS05325 | -
SHK3Dr: shikimate dehydrogenase | 3-Dehydroshikimate + H+ + NADPH <-> NADP+ + Shikimate | cytosol | 1.1.1.25 | SMU77_RS05330 or WP_002291301.1 | -
SHKK: shikimate kinase | ATP + Shikimate -> ADP + H+ + Shikimate 5-phosphate | cytosol | 2.7.1.71 | SMU77_RS05360 or WP_002267651.1 | -
PSCVT: 3-phosphoshikimate 1-carboxyvinyltransferase | Phosphoenolpyruvate + Shikimate 5-phosphate <-> 5-O-(1-Carboxyvinyl)-3-phosphoshikimate + phosphate | cytosol | 2.5.1.19 | SMU77_RS05355 | -
CHORS: chorismate synthase | 5-O-(1-Carboxyvinyl)-3-phosphoshikimate -> chorismate + phosphate | cytosol | 4.2.3.5 | SMU77_RS05340 or WP_002264796.1 | -
CHORM: chorismate mutase | chorismate -> Prephenate | cytosol | 5.4.99.5 | I6L88_RS03090 or WP_002262050.1 | -
LARGNAT: L-arogenate:2-oxoglutarate aminotransferase | L-Arogenate + Oxaloacetate <-> L-aspartate + Prephenate | cytosol | 2.6.1.57 | SMU77_RS08665 | -
PPNDH: prephenate dehydratase | H+ + Prephenate -> CO2 + H2O + keto-phenylpyruvate | cytosol | 4.2.1.51 | SMU77_RS05365 or WP_002261940.1 | -
PHETA1: Phenylalanine Transaminase | 2-Oxoglutarate + L-phenylalanine <-> L-glutamate + keto-phenylpyruvate | cytosol | 2.6.1.1, 2.6.1.42, 2.6.1.5, 2.6.1.57, 2.6.1.58, 2.6.1.9 | SMU77_RS08665 or (unknown gene and SMU77_RS02045) | -
PHPDC: Phenylpyruvate decarboxylase | H+ + keto-phenylpyruvate -> CO2 + phenylacetaldehyde | cytosol | - | WP_002292018.1 | -
PADCL: phenylacrylic acid decarboxylase | trans-4-coumarate + H+ <-> 4-Vinylphenol + CO2 | cytosol | - | WP_002292018.1 | -
PHYCBOXL: L-Phenylalanine Carboxy-Lyase | H+ + L-phenylalanine -> CO2 + 2-phenylethanamine | cytosol | 4.1.1.28, 4.1.1.53 | SMU77_RS08925 or WP_002290738.1 | -